One subsystem of Model Exported from COBRA Toolbox (hongzhonglu/yeast_GEM_multi_omics_analysis), a genome-scale metabolic model of Saccharomyces cerevisiae S288C: 10 reactions and 2 genes.

reaction | equation | compartment | EC | gene rule | PMID
Methionine aminopeptidase 2 (MAP 2) (MetAP 2) (EC 3.4.11.18) (Peptidase M) | H2O + Met-Ala <=> L-methionine + L-alanine | cytoplasm | - | MAP2 or MAP1 | -
dipeptidase | H2O + Gly-Met => L-methionine + L-glycine | cytoplasm | - | - | -
dipeptidase | H2O + Ala-Asp => L-aspartate + L-alanine | cytoplasm | - | - | -
L-alanyl-gamma-L-glutamate peptidase | H2O + Ala-Glu => L-glutamate + L-alanine | cytoplasm | - | - | -
cytosol nonspecific dipeptidase | H2O + Ala-Gln => L-glutamine + L-alanine | cytoplasm | - | - | -
Cytosol non-specific dipeptidase | H2O + Ala-His => L-histidine + L-alanine | cytoplasm | - | - | -
Cytosol non-specific dipeptidase | H2O + Ala-Thr => L-alanine + L-threonine | cytoplasm | - | - | -
Cytosol non-specific dipeptidase | H2O + Gly-Asn => L-asparagine + L-glycine | cytoplasm | - | - | -
Cytosol non-specific dipeptidase | H2O + Gly-Gln => L-glutamine + L-glycine | cytoplasm | - | - | -
cytosol nonspecific dipeptidase | H2O + Gly-Glu => L-glutamate + L-glycine | cytoplasm | - | - | -

Subsystem: Dipeptidases